Organism: Pseudomonas aeruginosa
Category: Metabolite Pathway / Metabolic
Propagated by homology from SMP0002079

## Description
The assembly of a biotin-carboxyl carrier protein starts with a biotin carboxyl carrier protein monomer interacting with an ATP, and a biotin through a biotin -acetyl-coa-carboxylase ligase resulting in the release of a hydrogen ion, an AMP, a diphosphate and a biotynylated BCCP monomer. The latter compound reacts spontaneously to create a biotinylated BCCP dimer. This compound in turn reacts with a hydrogen carbonate and an ATP driven biotin carboxylase resulting in the release of ADP, a hydrogen Ion , a phosphate and a carboxylated biotinylated BCCP dimer. This complex can be degraded by reacting with water, an acetyl0CoA, and an ATP driven acetyl-CoA carboxyltransferase resulting in the release of a hydrogen ion, a phosphate, an ADP, a malonyl-CoA and a biotynylated BCCP dimer

Pathway: Biotin-Carboxyl Carrier Protein Assembly (SMP0666875)